AGORA2 Streptococcus infantis ATCC 700779: Peptide metabolism
Organism: Streptococcus infantis ATCC 700779
18 reactions and 2 genes.

1. Hydrolysis of L-alanyl-L-aspartate (ALAASP1c), EC 3.4.11.23
   L-alanyl-L-aspartate + H2O ⇌ L-alanine + L-aspartate  (cytosol)
   Genes: g.3632.peg.328 or g.3632.peg.1714

2. Hydrolysis of L-alanyl-L-glutamine (ALAGLN1c), EC 3.4.11.23
   L-alanyl-L-glutamine + H2O ⇌ L-alanine + L-glutamine  (cytosol)
   Genes: g.3632.peg.328 or g.3632.peg.1714

3. Hydrolysis of L-alanyl-L-glutamate (ALAGLU1c), EC 3.4.11.23
   L-alanyl-L-glutamate + H2O ⇌ L-alanine + L-glutamate  (cytosol)
   Genes: g.3632.peg.328 or g.3632.peg.1714

4. Hydrolysis of L-alanylglycine (ALAGLY1c), EC 3.4.11.23
   L-alanylglycine + H2O ⇌ L-alanine + Glycine  (cytosol)
   Genes: g.3632.peg.328 or g.3632.peg.1714

5. Hydrolysis of L-alanyl-L-histidine (ALAHIS1c), EC 3.4.11.23
   L-alanyl-L-histidine + H2O ⇌ L-alanine + L-histidine  (cytosol)
   Genes: g.3632.peg.328 or g.3632.peg.1714

6. Hydrolysis of L-alanyl-L-leucine (ALALEU1c), EC 3.4.11.23
   L-alanyl-L-leucine + H2O ⇌ L-alanine + L-leucine  (cytosol)
   Genes: g.3632.peg.328 or g.3632.peg.1714

7. Hydrolysis of L-alanyl-L-threonine (ALATHR1c), EC 3.4.11.23
   L-alanyl-L-threonine + H2O ⇌ L-alanine + L-threonine  (cytosol)
   Genes: g.3632.peg.328 or g.3632.peg.1714

8. Hydrolysis of L-methionyl-L-alanine (METALA1c), EC 3.4.11.23
   H2O + L-methionyl-L-alanine ⇌ L-alanine + L-methionine  (cytosol)
   Genes: g.3632.peg.328 or g.3632.peg.1714

9. Hydrolysis of Glycyl-L-methionine (GLYMET1c), EC 3.4.11.23
   Glycyl-L-methionine + H2O ⇌ Glycine + L-methionine  (cytosol)
   Genes: g.3632.peg.328 or g.3632.peg.1714

10. Hydrolysis of Glycyl-L-asparagine (GLYASN1c), EC 3.4.11.23
   Glycyl-L-asparagine + H2O ⇌ L-asparagine + Glycine  (cytosol)
   Genes: g.3632.peg.328 or g.3632.peg.1714

11. Hydrolysis of Glycyl-L-aspartate (GLYASP1c), EC 3.4.11.23
   Glycyl-L-aspartate + H2O ⇌ L-aspartate + Glycine  (cytosol)
   Genes: g.3632.peg.328 or g.3632.peg.1714

12. Hydrolysis of Glycyl-L-glutamine (GLYGLN1c), EC 3.4.11.23
   Glycyl-L-glutamine + H2O ⇌ L-glutamine + Glycine  (cytosol)
   Genes: g.3632.peg.328 or g.3632.peg.1714

13. Hydrolysis of Glycyl-L-glutamate (GLYGLU1c), EC 3.4.11.23
   Glycyl-L-glutamate + H2O ⇌ L-glutamate + Glycine  (cytosol)
   Genes: g.3632.peg.328 or g.3632.peg.1714

14. Hydrolysis of Glycylleucine (GLYLEUHYDROc), EC 3.4.11.2
   Glycylleucine + H2O ⇌ Glycine + L-leucine  (cytosol)
   Genes: g.3632.peg.328 or g.3632.peg.1714

15. Hydrolysis of Glycylphenylalanine (GLYPHEHYc), EC 3.4.11.2
   Glycylphenylalanine + H2O ⇌ Glycine + L-phenylalanine  (cytosol)
   Genes: g.3632.peg.328 or g.3632.peg.1714

16. Hydrolysis of Prolylglycine (GLYPROPRO1c), EC 3.4.13.18
   Glycylproline + H2O ⇌ Glycine + L-proline  (cytosol)
   Genes: g.3632.peg.328 or g.3632.peg.1714

17. Hydrolysis of Glycyl-L-tyrosine (GLYTYR1c), EC 3.4.11.23
   Glycyl-L-tyrosine + H2O ⇌ Glycine + L-tyrosine  (cytosol)
   Genes: g.3632.peg.328 or g.3632.peg.1714

18. Gly-Cys aminopeptidase (AMPTASEGC)
   Gly-Cys + H2O → L-cysteine + Glycine  (cytosol)
   Genes: g.3632.peg.328 or g.3632.peg.1714